One subsystem of Path2Models BMID000000142599, a genome-scale metabolic model of Gluconacetobacter diazotrophicus (strain ATCC 49037 / DSM 5601 / PAl5): 5 reactions and 10 genes.
The model assigns no subsystems; reactions are grouped by the KEGG pathway of their KEGG reaction, so a group may be only a fragment of its pathway. Arrows are two-way because the pipeline did not curate directions.

1. R03898, EC 4.2.1.35
   H2O + citraconate(2-) <=> D-erythro-3-methylmalate(2-)  (intracellular)
   Genes: leuC or leuD
   KEGG R03898

2. (2R,3S)-3-methylmalate:NAD+ oxidoreductase, EC 1.1.1.85, 1.1.1.n5
   NADH(2-) + CO(2) + 2-oxobutanoate <=> D-erythro-3-methylmalate(2-) + NAD(+)  (intracellular)
   Genes: leuB
   KEGG R00994

3. (R)-2-Methylmalate hydro-lyase, EC 4.2.1.35
   H2O + citraconate(2-) <=> D-citramalate(2-)  (intracellular)
   Genes: leuC or leuD
   KEGG R03896

4. pyruvate:pyruvate acetaldehydetransferase (decarboxylating), EC 2.2.1.6, 4.1.3.18
   H(+) + 2 pyruvate <=> CO(2) + 2-acetyllactate  (intracellular)
   Genes: ilvB or ilvN or MetaCyc_GJPS_22_MONOMER or MetaCyc_GJPS_23_MONOMER or MetaCyc_GJPS_368_MONOMER
   KEGG R00006, R00226

5. Itaconate:CoA ligase (ADP-forming), EC 6.2.1.5
   CoA + itaconate(2-) + ATP <=> itaconyl-CoA(5-) + ADP + phosphate  (intracellular)
   Genes: sucD or sucC
   KEGG R02404

Genes: leuC, leuD, leuB, ilvB, ilvN, MetaCyc_GJPS_22_MONOMER, MetaCyc_GJPS_23_MONOMER, MetaCyc_GJPS_368_MONOMER, sucD, sucC

Subsystem: C5-Branched dibasic acid metabolism